el1_transposed_filled_constrained (YahyaFarooqi/AntiGEM): Threonine and Lysine Metabolism
Organism: Bacillus subtilis subsp. subtilis str. 168
9 reactions and 11 genes.
The model file names no subsystems; reactions are grouped by the subsystem or pathway that their identifiers have in BiGG, VMH, KEGG or MetaCyc, so a group may be only a fragment of its pathway.

- L-Aspartate + ATP <=> 4-Phospho-L-aspartate + ADP in the cytosol. Aspartate kinase (EC 2.7.2.4), encoded by dapG or lysCA or thrD.
- L-Aspartate 4-semialdehyde + Nicotinamide adenine dinucleotide phosphate + Phosphate <=> 4-Phospho-L-aspartate + H+ + Nicotinamide adenine dinucleotide phosphate - reduced in the cytosol. Aspartate-semialdehyde dehydrogenase (EC 1.2.1.11), encoded by asd.
- LL-2,6-Diaminoheptanedioate <=> Meso-2,6-Diaminoheptanedioate in the cytosol. Diaminopimelate epimerase (EC 5.1.1.7), encoded by dapF.
- Meso-2,6-Diaminoheptanedioate + H+ => CO2 + L-Lysine in the cytosol. Diaminopimelate decarboxylase (EC 4.1.1.20), encoded by lysA.
- L-Homoserine + Nicotinamide adenine dinucleotide phosphate <=> L-Aspartate 4-semialdehyde + H+ + Nicotinamide adenine dinucleotide phosphate - reduced in the cytosol. Homoserine dehydrogenase (NADPH) (EC 1.1.1.3), encoded by hom.
- L-Aspartate 4-semialdehyde + Pyruvate => 2,3-Dihydrodipicolinate + 2 H2O + H+ in the cytosol. Dihydrodipicolinate synthase, encoded by dapA.
- 2,3-Dihydrodipicolinate + H+ + Nicotinamide adenine dinucleotide phosphate - reduced => Nicotinamide adenine dinucleotide phosphate + 2,3,4,5-Tetrahydrodipicolinate in the cytosol. Dihydrodipicolinate reductase (NADPH) (EC 1.3.1.26), encoded by dapB.
- ATP + L-Homoserine => ADP + H+ + O-Phospho-L-homoserine in the cytosol. Homoserine kinase (EC 2.7.1.39), encoded by thrB.
- H2O + O-Phospho-L-homoserine => Phosphate + L-Threonine in the cytosol. Threonine synthase (EC 4.2.3.1), encoded by thrC.